De Novo Triacylglycerol Biosynthesis TG(22:0/14:0/i-17:0) (SMP0106097, PW107138)

Organism: Rattus norvegicus
Category: Metabolic

Summary:
A triglyceride (TG, triacylglycerol, TAG, or triacylglyceride) is an ester derived from glycerol and three fatty acids. Triglycerides are the main constituents of body fat in humans and other animals, as well as vegetable fat. They are also present in the blood to enable the bidirectional transference of adipose fat and blood glucose from the liver, and are a major component of human skin oils (Wikipedia). De novo biosynthesis of triglycerides is also known as the phosphatidic acid pathway, and it is mainly associated with the liver and adipose tissue. All membrane-localized enzymes are coloured dark green in the image. First, dihydroxyacetone phosphate (or glycerone phosphate) from glycolysis is used by the cytosolic enzyme glycerol-3-phosphate dehydrogenase [NAD(+)] to synthesize sn-glycerol 3-phosphate. Second, the mitochondrial outer membrane enzyme glycerol-3-phosphate acyltransferase esterifies an acyl-group to the sn-1 position of sn-glycerol 3-phosphate to form 1-acyl-sn-glycerol 3-phosphate (lysophosphatidic acid or LPA). The next three steps are localized to the endoplasmic reticulum membrane. The enzyme 1-acyl-sn-glycerol-3-phosphate acyltransferase converts LPA into phosphatidic acid (1,2-diacyl-sn-glycerol 3-phosphate) by esterifying an acyl-group to the sn-2 position of the glycerol backbone. Next, magnesium-dependent phosphatidate phosphatase catalyzes the conversion of phosphatidic acid into diacylglycerol. Last, the enzyme diacylglycerol O-acyltransferase synthesizes triacylglycerol from diacylglycerol and a fatty acyl-CoA.

Proteins:
Glycerol-3-phosphate dehydrogenase [NAD(+)] (Gpd1l, D3ZAP9); Glycerol-3-phosphate acyltransferase 2, mitochondrial (Gpat2, D3ZI76); 1-acylglycerol-3-phosphate O-acyltransferase 1; Lipin 2; Diacylglycerol O-acyltransferase 1 (Dgat1, Q9ERM3)

Metabolites:
Coenzyme A; DG(22:0/14:0/0:0); Dihydroxyacetone phosphate; Docosanoyl-CoA; Glycerol 3-phosphate; Hydrogen Ion; Isoheptadecanoyl-CoA; LPA(22:0/0:0); NAD; NADH; PA(22:0/14:0); Phosphate; TG(22:0/14:0/i-17:0); Tetradecanoyl-CoA; Water

Reactions and transport:
1. NADH + Dihydroxyacetone phosphate + Hydrogen Ion => NAD + Glycerol 3-phosphate; enzyme: Glycerol-3-phosphate dehydrogenase [NAD(+)], cytoplasmic (Gpd1l)
2. Docosanoyl-CoA + Glycerol 3-phosphate => Coenzyme A + LPA(22:0/0:0); enzyme: Glycerol-3-phosphate acyltransferase 2, mitochondrial (Gpat2)
3. Transport: LPA(22:0/0:0) [Mitochondrial Outer Membrane] => LPA(22:0/0:0) [Endoplasmic Reticulum Membrane]
4. Tetradecanoyl-CoA + LPA(22:0/0:0) => Coenzyme A + PA(22:0/14:0); enzyme: 1-acylglycerol-3-phosphate O-acyltransferase 1
5. Water + PA(22:0/14:0) => DG(22:0/14:0/0:0) + Phosphate; enzyme: Lipin 2
6. Isoheptadecanoyl-CoA + DG(22:0/14:0/0:0) => Coenzyme A + TG(22:0/14:0/i-17:0); enzyme: Diacylglycerol O-acyltransferase (Dgat1)

Linked pathways:
Glycolysis via Dihydroxyacetone phosphate